Ubiquinone and other terpenoid-quinone biosynthesis in Veillonella atypica (metagenomic species pangenome msp_0884)
Subsystem of Gut microbiome atlas model msp_0884, a genome-scale metabolic model of Veillonella atypica (metagenomic species pangenome msp_0884). It holds 16 reactions.
The model file names no subsystems; reactions are grouped by the subsystem or pathway that their identifiers have in BiGG, VMH, KEGG or MetaCyc, so a group may be only a fragment of its pathway.

reaction | equation | compartment | EC | gene rule | PMID
L-Tyrosine:2-oxoglutarate aminotransferase | 2-Oxoglutarate + L-Tyrosine <=> L-Glutamate + p-hydroxyphenylpyruvate | cytosol | 2.6.1.1, 2.6.1.1, 2.6.1.9, 2.6.1.5, 2.6.1.57, 2.6.1.9 | - | -
Chorismate hydroxymutase | Chorismate <=> Isochorismate | cytosol | 5.4.4.2, 5.4.99.6 | - | -
2-succinyl-5-enolpyruvyl-6-hydroxy-3-cyclohexene-1-carboxylate | 2-Oxoglutarate + H+ + Isochorismate => CO2 + 2-Succinyl-5-enolpyruvyl-6-hydroxy-3-cyclohexene-1-carboxylate | cytosol | 2.2.1.9 | - | -
2-succinyl-6-hydroxy-2,4-cyclohexadiene-1-carboxylate synthase | 2-Succinyl-5-enolpyruvyl-6-hydroxy-3-cyclohexene-1-carboxylate => Pyruvate + SHCHC | cytosol | 4.2.99.20 | - | -
O-succinylbenzoate-CoA synthase | SHCHC => H2O + Succinylbenzoate | cytosol | 4.2.1.-, 4.2.1.113 | - | -
O-Succinylbenzoate:CoA ligase (AMP-forming) | ATP + CoA + H+ + Succinylbenzoate => PPi + AMP + Succinylbenzoyl-CoA | cytosol | 6.2.1.26 | - | -
rxn05024 | H+ + Succinylbenzoyl-CoA => H2O + 1,4-Dihydroxy-2-naphthoyl-CoA | cytosol | 4.1.3.36 | - | -
rxn05023 | H2O + 1,4-Dihydroxy-2-naphthoyl-CoA => CoA + H+ + 1-4-Dihydroxy-2-naphthoate | cytosol | 3.1.2.- | - | -
rxn04673 | 1-4-Dihydroxy-2-naphthoate + Phytyl diphosphate => CO2 + PPi + H+ + Demethylphylloquinone | cytosol | 2.5.1.- | - | -
rxn04674 | S-Adenosyl-L-methionine + Demethylphylloquinone => S-Adenosyl-homocysteine + H+ + Vitamin K1 | cytosol | 2.1.1.- | - | -
3-demethylubiquinone-9 3-o-methyltransferase | S-Adenosyl-L-methionine + 2-Octaprenyl-3-methyl-5-hydroxy-6-methoxy-1,4-benzoquinone <=> S-Adenosyl-homocysteine + Ubiquinone-8 | cytosol | 2.1.1.64 | - | -
S-adenosyl-L-methionine:3-polyprenylcatechol 1-O-methyltransferase | S-Adenosyl-L-methionine + 3-Polyprenylcatechol <=> S-Adenosyl-homocysteine + 2-Polyprenyl-6-methoxyphenol | cytosol | 2.1.1.- | - | -
2-octaprenyl-6-hydroxyphenol methylase | S-Adenosyl-L-methionine + 2-Octaprenyl-6-hydroxyphenol => S-Adenosyl-homocysteine + H+ + 2-Octaprenyl-6-methoxyphenol | cytosol | 2.1.1.64 | - | -
rxn03397 | S-Adenosyl-L-methionine + 2-Octaprenyl-6-methoxy-1,4-benzoquinone => S-Adenosyl-homocysteine + H+ + 2-Octaprenyl-3-methyl-6-methoxy-1,4-benzoquinone | cytosol | 2.1.1.- | - | -
s-adenosylmethione:2-demethylmenaquinol methyltransferase | S-Adenosyl-L-methionine + H+ + 2dmmq7 => S-Adenosyl-homocysteine + mql7 | cytosol | 2.1.1.- | - | -
rxn07332 | S-Adenosyl-L-methionine + 2-Methyl-6-phytylquinol => S-Adenosyl-homocysteine + H+ + 2,3-Dimethyl-5-phytylquinol | cytosol | 2.1.1.-, 2.1.1.295 | - | -